Fatty acid elongation in Latilactobacillus sakei subsp. sakei LS25
Subsystem of Lactobacillus sakei subsp. sakei LS25 (Tjmoutinho/Lactobacillus), a genome-scale metabolic model of Latilactobacillus sakei subsp. sakei LS25. It holds 6 reactions and 1 gene.
The model file names no subsystems; reactions are grouped by the subsystem or pathway that their identifiers have in BiGG, VMH, KEGG or MetaCyc, so a group may be only a fragment of its pathway.

1. Hexanoyl-CoA:acetyl-CoA C-acyltransferase, EC 2.3.1.16
   Acetyl-CoA + Hexanoyl-CoA <-> CoA + 3-Oxooctanoyl-CoA  (cytosol)
   Genes: 1285582_._4_._peg_._1524

2. Octanoyl-CoA:acetyl-CoA C-acyltransferase, EC 2.3.1.16
   Acetyl-CoA + Octanoyl-CoA <-> CoA + 3-Oxodecanoyl-CoA  (cytosol)
   Genes: 1285582_._4_._peg_._1524

3. myristoyl-CoA:acetylCoA C-myristoyltransferase, EC 2.3.1.155, 2.3.1.16
   Acetyl-CoA + Myristoyl-CoA <-> CoA + 3-Oxopalmitoyl-CoA  (cytosol)
   Genes: 1285582_._4_._peg_._1524

4. Decanoyl-CoA:acetyl-CoA C-acyltransferase, EC 2.3.1.16
   Acetyl-CoA + Decanoyl-CoA <-> CoA + 3-Oxododecanoyl-CoA  (cytosol)
   Genes: 1285582_._4_._peg_._1524

5. butanoyl-CoA:acetyl-CoA C-butanoyltransferase, EC 2.3.1.16, 2.3.1.9
   Acetyl-CoA + Butyryl-CoA <-> CoA + 3-Oxohexanoyl-CoA  (cytosol)
   Genes: 1285582_._4_._peg_._1524 or 1285582_._4_._peg_._1524

6. Lauroyl-CoA:acetyl-CoA C-acyltransferase, EC 2.3.1.16
   Acetyl-CoA + Lauroyl-CoA <-> CoA + 3-Oxotetradecanoyl-CoA  (cytosol)
   Genes: 1285582_._4_._peg_._1524